Pathway: Novobiocin biosynthesis - Synechococcus sp. WH 8109
KEGG pathway syh00401
Organism: Synechococcus sp. WH 8109 (Prokaryotes > Bacteria > Cyanobacteriota > Synechococcus)
Projected from a reference pathway through KEGG orthologs, so not all of it need apply to this organism.
Class: Metabolism > Biosynthesis of other secondary metabolites

Reactions
- L-Tyrosine <=> 3-(4-Hydroxyphenyl)pyruvate. L-Tyrosine + 2-Oxoglutarate <=> 3-(4-Hydroxyphenyl)pyruvate + L-Glutamate (R00734, EC 2.6.1.1, 2.6.1.9). Catalysed by aspartate aminotransferase: aspC (Syncc8109_1393); histidinol-phosphate aminotransferase: hisC (Syncc8109_2559).
